Aliivibrio_salmonicida_A_A32_bc76_testmultiplegenomes (TheMEMOLab/SalmonMicrobialGenomeAtlas_SMGA): Exchange/demand reaction
Organism: Aliivibrio salmonicida
114 reactions.
The model file names no subsystems; reactions are grouped by the subsystem or pathway that their identifiers have in BiGG, VMH, KEGG or MetaCyc, so a group may be only a fragment of its pathway.

reaction | equation | compartment | EC | gene rule | PMID
DM_atp_c_ | ATP + H2O -> H+ + ADP + Phosphate | cytosol | - | - | -
Boundary reactions, cytosol, both ways: 4,5-dihydroxy-2,3-pentanedione; Biomass: total.
Boundary reactions, extracellular space, both ways: 1,5-Diaminopentane; 4-Hydroxybenzoate; Acetate; N-Acetyl-D-glucosamine; Adenosylcobalamin; D-Alanine; L-Alanine; D-Alanyl-D-alanine; S-Adenosyl-L-methionine; Arbutin; L-Arginine; L-Asparagine; L-Aspartate; Biotin; Calcium; Cob(I)alamin; Cadmium; Cellobiose; Cys Gly; Choline; N,N'-diacetylchitobiose; Chloride; CO2; Co2+; L-Carnitine; Cytosine; Copper; L-Cysteine; Deoxycytidine; Ethanol; Fe2+; Iron (Fe3+); Folate; Formate; D-Fructose; L-Fucose 1-phosphate; Fumarate; D-Glucose 6-phosphate; Galactitol; D-Glucosamine; D-Glucose; L-Glutamine; L-Glutamate; Glycine; Glycine betaine; Glycerol; Glycerol 3-phosphate; glycys; H+; Hydrogen; H2O; Hexadecanoate (n-C16:0); Mercury charged 2; L-Histidine; Hypoxanthine; L-Isoleucine; Potassium; L-Leucine; L-Lysine; L-Malate; Maltose; Maltohexaose; Maltotriose; D-Mannose; D-Mannose 6-phosphate; Methanol; D-Methionine; L-Methionine; L-methionine-R-sulfoxide; L-Methionine Sulfoxide; Magnesium; Manganese; D-Mannitol; Sodium; Nicotinate; Ammonium; Nickel; NMN; O2; Octadecanoate (n-C18:0); Ornithine; Oxalate; Pb; L-Phenylalanine; Protoheme; Phosphate; pnto_R; Diphosphate; Phenylpropanoate; L-Proline; Putrescine; Pyridoxal; D-Ribose; Riboflavin; Salicin; D-Sorbitol; L-Serine; Sulfate; Spermidine; Succinate; Sucrose; Thiamin; L-Threonine; Trehalose; L-Tryptophan; Tetradecanoate (n-C14:0); L-Tyrosine; Uracil; L-Valine; Xanthine; Zinc.